# Pentose phosphate pathway - Candidatus Portiera aleyrodidarum TV
KEGG pathway pld00030
Organism: Candidatus Portiera aleyrodidarum TV (Prokaryotes > Bacteria > other Gammaproteobacteria > Portiera)
Projected from a reference pathway through KEGG orthologs, so not all of it need apply to this organism.
Class: Metabolism > Carbohydrate metabolism

[Pentose phosphate pathway, oxidative phase, glucose-6P => ribulose-5P (module M00006, partly present)]
(1) beta-D-Glucose 6-phosphate => D-Glucono-1,5-lactone 6-phosphate. beta-D-Glucose 6-phosphate + NADP+ <=> D-Glucono-1,5-lactone 6-phosphate + NADPH + H+ (R02736, EC 1.1.1.363, 1.1.1.49). Catalysed by glucose-6-phosphate 1-dehydrogenase: zwf (PalTV_216). Alternatively: beta-D-Glucose 6-phosphate + NAD+ <=> D-Glucono-1,5-lactone 6-phosphate + NADH + H+ (R10907, EC 1.1.1.363). Catalysed by glucose-6-phosphate 1-dehydrogenase: zwf.
(2) D-Glucono-1,5-lactone 6-phosphate => 6-Phospho-D-gluconate. Reaction R02035. No gene is listed for this step.
(3) 6-Phospho-D-gluconate => D-Ribulose 5-phosphate. 6-Phospho-D-gluconate + NADP+ <=> D-Ribulose 5-phosphate + CO2 + NADPH + H+ (R01528, EC 1.1.1.44). Catalysed by 6-phosphogluconate dehydrogenase: gnd (PalTV_171). Alternatively: 6-Phospho-D-gluconate + NAD+ <=> D-Ribulose 5-phosphate + CO2 + NADH + H+ (R10221, EC 1.1.1.343). Catalysed by 6-phosphogluconate dehydrogenase: gnd.

[Further reactions]
* D-Ribose 5-phosphate <=> 5-Phospho-alpha-D-ribose 1-diphosphate. ATP + D-Ribose 5-phosphate <=> AMP + 5-Phospho-alpha-D-ribose 1-diphosphate (R01049, EC 2.7.6.1). Catalysed by ribose-phosphate pyrophosphokinase: prs (PalTV_233).

[Modules complete in this genome]
* PRPP biosynthesis, ribose-5P => PRPP (M00005)
